SRR9274664.asm1 (Gibbons-Lab/2021_microbiome_course_data): Membrane Lipid Metabolism
Organism: an organism or community that the file does not name
16 reactions and 12 genes.
The model file names no subsystems; reactions are grouped by the subsystem or pathway that their identifiers have in BiGG, VMH, KEGG or MetaCyc, so a group may be only a fragment of its pathway.

1. Acetyl-CoA C-acyltransferase (octanoyl-CoA) (r) (ACACT4r), EC 2.3.1.16, 2.3.1.9
   Acetyl-CoA + Octanoyl-CoA (n-C8:0CoA) <-> 3-Oxodecanoyl-CoA + Coenzyme A  (cytosol)
   Rhea 31087, 31088; KEGG R03778; MetaNetX MNXR95198

2. Acetyl-CoA carboxylase (ACCOAC), EC 6.4.1.2
   Acetyl-CoA + ATP + Bicarbonate -> ADP + H+ + Malonyl CoA + Phosphate  (cytosol)
   Genes: k141_16_103 or k141_16_499 or k141_5_75 or k141_5_77 or (k141_16_103 and k141_16_105) or (k141_16_103 and k141_38_126) or (k141_16_103 and k141_5_75) or (k141_16_104 and k141_16_105)
   Rhea 11308, 11309; KEGG R00742; MetaNetX MNXR95219

3. Malonyl-CoA-ACP transacylase (MCOATA), EC 2.3.1.-, 2.3.1.0, 2.3.1.39, 2.3.1.85, 2.3.1.86
   Acyl carrier protein + Malonyl CoA <-> Coenzyme A + Malonyl-[acyl-carrier protein]  (cytosol)
   Genes: k141_16_379 or (k141_16_379 and k141_28_126)
   KEGG R01626; MetaNetX MNXR101421

4. Acyl-CoA dehydrogenase (hexanoyl-CoA) (ACOAD2f), EC 1.3.99.3
   Flavin adenine dinucleotide oxidized + Hexanoyl-CoA (n-C6:0CoA) <-> Flavin adenine dinucleotide reduced + Trans-Hex-2-enoyl-CoA  (cytosol)
   Genes: k141_17_29
   MetaNetX MNXR95303

5. Acyl-CoA dehydrogenase (octanoyl-CoA) (ACOAD3f), EC 1.3.3.6, 1.3.8.7, 1.3.8.8, 1.3.99.-, 1.3.99.3
   Flavin adenine dinucleotide oxidized + Octanoyl-CoA (n-C8:0CoA) <-> Flavin adenine dinucleotide reduced + Trans-Oct-2-enoyl-CoA  (cytosol)
   Genes: k141_17_29
   Rhea 30943, 30944; KEGG R03777; MetaNetX MNXR95304

6. Acyl-CoA dehydrogenase (decanoyl-CoA) (ACOAD4f), EC 1.3.99.3
   Decanoyl-CoA (n-C10:0CoA) + Flavin adenine dinucleotide oxidized <-> Trans-Dec-2-enoyl-CoA + Flavin adenine dinucleotide reduced  (cytosol)
   Genes: k141_17_29
   MetaNetX MNXR95298

7. Acyl-CoA dehydrogenase (dodecanoyl-CoA) (ACOAD5f), EC 1.3.3.6, 1.3.8.7, 1.3.8.8, 1.3.99.-, 1.3.99.3
   Dodecanoyl-CoA (n-C12:0CoA) + Flavin adenine dinucleotide oxidized <-> Trans-Dodec-2-enoyl-CoA + Flavin adenine dinucleotide reduced  (cytosol)
   Genes: k141_17_29
   Rhea 31039, 31040; KEGG R03857; MetaNetX MNXR95299

8. Acyl-CoA dehydrogenase (tetradecanoyl-CoA) (ACOAD6f), EC 1.3.3.6, 1.3.8.7, 1.3.8.8, 1.3.8.9, 1.3.99.-, 1.3.99.3
   Flavin adenine dinucleotide oxidized + Tetradecanoyl-CoA (n-C14:0CoA) <-> Flavin adenine dinucleotide reduced + Trans-Tetradec-2-enoyl-CoA  (cytosol)
   Genes: k141_17_29
   Rhea 28358, 28359; KEGG R03990; MetaNetX MNXR95300

9. 3-cis-2-trans-enoyl-CoA isomerase (CTECOAI6), EC 5.3.3.8
   Tetradecenoyl-CoA (n-C14:1CoA) <-> Trans-Tetradec-2-enoyl-CoA  (cytosol)
   MetaNetX MNXR96940

10. Acyl-CoA dehydrogenase (hexadecanoyl-CoA) (ACOAD7f), EC 1.3.3.6, 1.3.8.7, 1.3.8.8, 1.3.8.9, 1.3.99.-, 1.3.99.3
   Flavin adenine dinucleotide oxidized + Palmitoyl-CoA (n-C16:0CoA) <-> Flavin adenine dinucleotide reduced + Trans-Hexadec-2-enoyl-CoA  (cytosol)
   Genes: k141_17_29
   Rhea 30747, 30748; KEGG R01279; MetaNetX MNXR95301

11. Acyl-CoA dehydrogenase (octadecanoyl-CoA) (ACOAD8f)
   Flavin adenine dinucleotide oxidized + Stearoyl-CoA (n-C18:0CoA) <-> Flavin adenine dinucleotide reduced + Trans-Octadec-2-enoyl-CoA  (cytosol)
   Genes: k141_17_29
   Rhea 40843, 40844; MetaNetX MNXR95317

12. Acetyl-CoA C-acyltransferase (3-oxovaleryl-CoA) (VCACT)
   Acetyl-CoA + Propanoyl-CoA <-> 3-Ocopentanoyl-CoA + Coenzyme A  (cytosol)
   MetaNetX MNXR105195

13. 3-hydroxyacyl-CoA dehydrogenase (3-hydroxyacyl-CoA dehydrogenase (3-oxovaleryl-CoA)) (HVCD)
   3-Ocopentanoyl-CoA + H+ + Nicotinamide adenine dinucleotide - reduced <-> 3-Hydroxypentoyl-CoA + Nicotinamide adenine dinucleotide  (cytosol)
   MetaNetX MNXR100745

14. Acetyl-CoA C-acyltransferase (butanoyl-CoA) (r) (ACACT2r), EC 2.3.1.16, 2.3.1.9
   Acetyl-CoA + Butanoyl-CoA <-> 3-Oxohexanoyl-CoA + Coenzyme A  (cytosol)
   Rhea 31111, 31112; KEGG R01177; MetaNetX MNXR95196

15. Acyl-CoA dehydrogenase (butanoyl-CoA) (ACOAD1f), EC 1.3.3.6, 1.3.8.1, 1.3.8.7, 1.3.99.-, 1.3.99.3
   Butanoyl-CoA + Flavin adenine dinucleotide oxidized -> Crotonoyl-CoA + Flavin adenine dinucleotide reduced  (cytosol)
   Genes: k141_17_29
   Rhea 24004, 24005; KEGG R01175; MetaNetX MNXR95302

16. Acyl-CoA dehydrogenase (butanoyl-CoA) (ACOAD1fr)
   Crotonoyl-CoA + Flavin adenine dinucleotide reduced -> Butanoyl-CoA + Flavin adenine dinucleotide oxidized  (cytosol)
   Genes: k141_17_26 or k141_17_27 or k141_17_29

Genes: k141_16_103, k141_16_499, k141_5_75, k141_5_77, k141_16_105, k141_38_126, k141_16_104, k141_17_29, k141_17_26, k141_17_27, k141_16_379, k141_28_126